180_genome (pavan-kumar-s/community_modelling): serotonin degradation
Organism: an organism or community that the file does not name
42 reactions and 5 genes.

reaction | equation | compartment | EC | gene rule | PMID
2,5-dioxopentanoate:NADP+ 5-oxidoreductase | H2O + NADP + 2,5-Dioxopentanoate <-> 2 H+ + 2-Oxoglutarate + NADPH | cytosol | 1.2.1.3, 1.1.1.70 | NODE_1_1233389_1230780 | -
Ethanol:NAD+ oxidoreductase | NAD + Ethanol <-> H+ + NADH + Acetaldehyde | cytosol | 1.1.1.1 | NODE_1_1233356_1230774 | -
Acetaldehyde:NAD+ oxidoreductase | H2O + NAD + Acetaldehyde -> 2 H+ + NADH + Acetate | cytosol | 1.2.1.3, 1.1.1.70 | NODE_1_1233389_1230780 | -
aldehyde dehydrogenase, putative / antiquitin, putative | H2O + NADP + Acetaldehyde -> 2 H+ + NADPH + Acetate | cytosol | 1.2.1.3, 1.1.1.70 | NODE_1_1233389_1230780 | -
3-aminopropanal:NAD+ oxidoreductase | 2 H+ + NADH + beta-Alanine <-> H2O + NAD + 3-Aminopropanal | cytosol | 1.2.1.3, 1.1.1.70 | NODE_1_1233389_1230780 | -
Glycerol:NAD+ oxidoreductase | NAD + Glycerol <-> H+ + NADH + D-Glyceraldehyde | cytosol | 1.1.1.1 | NODE_1_1233356_1230774 or NODE_1_853957_853154 | -
D-Glyceraldehyde:NAD+ oxidoreductase | H2O + NAD + D-Glyceraldehyde -> 2 H+ + NADH + Glycerate | cytosol | 1.2.1.3, 1.1.1.70 | NODE_1_1233389_1230780 | -
4-Aminobutyraldehyde:NAD+ oxidoreductase | H2O + NADP + 4-Aminobutanal -> 2 H+ + NADPH + GABA | cytosol | 1.2.1.3, 1.1.1.70 | NODE_1_1233389_1230780 | -
Retinol:NAD+ oxidoreductase | NAD + Retinol <-> H+ + NADH + Retinal | cytosol | 1.1.1.1 | NODE_1_1233356_1230774 or NODE_1_83723_84520 | -
Propane-1,3-diol:NAD+ 1-oxidoreductase | H+ + NADH + Propanal <-> NAD + Optal | cytosol | 1.1.1.1 | NODE_1_1233356_1230774 or NODE_1_1749470_1748298 | -
4-aminobutanal:NAD+ 1-oxidoreductase | H2O + NAD + 4-Aminobutanal -> 2 H+ + NADH + GABA | cytosol | 1.2.1.3, 1.1.1.70 | NODE_1_1233389_1230780 | -
Phenylethylalcohol:NAD+ oxidoreductase | NAD + 2-phenylethanol <-> H+ + NADH + alpha-Tolualdehyde | cytosol | 1.1.1.1 | NODE_1_1233356_1230774 | -
Indole-3-acetaldehyde:NAD+ oxidoreductase | H2O + NAD + Indoleacetaldehyde <-> 2 H+ + NADH + Indoleacetate | cytosol | 1.2.1.3, 1.1.1.70 | NODE_1_1233389_1230780 | -
2-Propyn-1-al:NAD+ oxidoreductase | H2O + NAD + 2-Propyn-1-al <-> 2 H+ + NADH + Propynoate | cytosol | 1.2.1.3, 1.1.1.70 | NODE_1_1233389_1230780 | -
D-Glucuronolactone:NAD+ oxidoreductase | 2 H2O + NAD + Glucurone -> 3 H+ + NADH + D-Glucarate | cytosol | 1.2.1.3, 1.1.1.70 | NODE_1_1233389_1230780 | -
4-Trimethylammoniobutanal:NAD+ 1-oxidoreductase | H2O + NAD + 4-Trimethylammoniobutanal <-> 2 H+ + NADH + gamma-butyrobetaine | cytosol | 1.2.1.3, 1.1.1.70 | NODE_1_1233389_1230780 | -
3,4-Dihydroxyphenylacetaldehyde:NAD+ oxidoreductase | H2O + NAD + Protocatechuatealdehyde <-> 2 H+ + NADH + Homoprotocatechuate | cytosol | 1.2.1.3, 1.1.1.70 | NODE_1_1233389_1230780 | -
(S)-Methylmalonate semialdehyde:NAD+ oxidoreductase | H2O + NAD + 3-Oxo-2-methylpropanoate <-> 2 H+ + NADH + Methylmalonate | cytosol | 1.2.1.3, 1.1.1.70 | NODE_1_1233389_1230780 | -
Imidazole acetaldehyde:NAD+ oxidoreductase | H2O + NAD + Imidazole acetaldehyde <-> 2 H+ + NADH + 4-Imidazoleacetate | cytosol | 1.2.1.3, 1.1.1.70 | NODE_1_1233389_1230780 | -
4-Hydroxyphenylethanol:NAD+ oxidoreductase | NAD + Tyrosol <-> H+ + NADH + 4-Hydroxyphenylacetaldehyde | cytosol | 1.1.1.1 | NODE_1_1233356_1230774 | -
rxn03282 | NAD + 5beta-Cholestane-3alpha,7alpha,26-triol <-> H+ + NADH + 3alpha,7alpha-Dihydroxy-5beta-cholestan-26-al | cytosol | 1.1.1.1 | NODE_1_1233356_1230774 | -
3alpha,7alpha-Dihydroxy-5beta-cholestan-26-al:NAD+ oxidoreductase | H2O + NAD + 3alpha,7alpha-Dihydroxy-5beta-cholestan-26-al <-> 2 H+ + NADH + 3alpha,7alpha-Dihydroxy-5beta-cholestanate | cytosol | 1.2.1.3, 1.1.1.70 | NODE_1_1233389_1230780 | -
3,4-Dihydroxyphenylethyleneglycol:NAD+ oxidoreductase | NAD + 3,4-Dihydroxyphenylethyleneglycol <-> H+ + NADH + 3,4-Dihydroxymandelaldehyde | cytosol | 1.1.1.1 | NODE_1_1233356_1230774 | -
3,4-Dihydroxymandelaldehyde:NAD+ oxidoreductase | H2O + NAD + 3,4-Dihydroxymandelaldehyde <-> 2 H+ + NADH + Dihydroxymandelic acid | cytosol | 1.2.1.3, 1.1.1.70 | NODE_1_1233389_1230780 | -
3-Methoxy-4-hydroxyphenylglycolaldehyde:NAD+ oxidoreductase | H2O + NAD + 3-Methoxy-4-hydroxyphenylglycolaldehyde <-> 2 H+ + NADH + Vanillylmandelic acid | cytosol | 1.2.1.3, 1.1.1.70 | NODE_1_1233389_1230780 | -
5-Hydroxyindoleacetaldehyde:NAD+ oxidoreductase | H2O + NAD + 5-Hydroxyindoleacetaldehyde <-> 2 H+ + NADH + 5-Hydroxyindoleacetate | cytosol | 1.2.1.3, 1.1.1.70 | NODE_1_1233389_1230780 | -
N4-Acetylaminobutanal:NAD+ oxidoreductase | H2O + NAD + N4-Acetylaminobutanal <-> 2 H+ + NADH + 4-Acetamidobutanoate | cytosol | 1.2.1.3, 1.1.1.70 | NODE_1_1233389_1230780 | -
Chloroacetaldehyde:NAD+ oxidoreductase | H2O + NAD + 2-Chloroethanal <-> 2 H+ + NADH + Chloroacetic acid | cytosol | 1.2.1.3, 1.1.1.70 | NODE_1_1233389_1230780 | -
3-Methylbutanol:NAD(P) oxidoreductase | NAD + Isoamyl alcohol <-> H+ + NADH + 3-Methylbutanal | cytosol | 1.1.1.1 | NODE_1_1233356_1230774 | -
Aldehyde:NAD+ oxidoreductase | H2O + NAD + Perillaldehyde <-> 2 H+ + NADH + Perillic acid | cytosol | 1.2.1.3, 1.1.1.70 | NODE_1_1233389_1230780 | -
1-hydroxymethylnaphthalene:NAD+ oxidoreductase | NAD + 1-Naphthalenemethanol <-> H+ + NADH + 1-Naphthaldehyde | cytosol | 1.1.1.1 | NODE_1_1233356_1230774 | -
(2-naphthyl)methanol:NAD+ oxidoreductase | NAD + (2-Naphthyl)methanol <-> H+ + NADH + 2-Naphthaldehyde | cytosol | 1.1.1.1 | NODE_1_1233356_1230774 | -
Trichloroethanol:NAD+ oxidoreductase | H+ + NADH + Chloral hydrate -> H2O + NAD + Trichloroethanol | cytosol | 1.1.1.1 | NODE_1_1233356_1230774 | -
1-octanal dehydrogenase (NAD+) | H2O + NAD + octanal <-> 2 H+ + NADH + octanoate | cytosol | 1.2.1.3, 1.1.1.70 | NODE_1_1233389_1230780 | -
fatty aldehyde dehydrogenase | H2O + NAD + 1-Octanal <-> 2 H+ + NADH + octanoate | cytosol | 1.2.1.3, 1.1.1.70 | NODE_1_1233389_1230780 | -
alcophosphamide:NAD+ oxidoreductase | H+ + NADH + Aldophosphamide <-> NAD + Alcophosphamide | cytosol | 1.1.1.1 | NODE_1_1233356_1230774 | -
2-phenyl-1,3-propanediol monocarbamate:NAD+ oxidoreductase | NAD + 2-Phenyl-1,3-propanediol monocarbamate <-> H+ + NADH + 3-Carbamoyl-2-phenylpropionaldehyde | cytosol | 1.1.1.1 | NODE_1_1233356_1230774 | -
4-hydroxy-5-phenyltetrahydro-1,3-oxazin-2-one:NAD+ oxidoreductase | NAD + 4-Hydroxy-5-phenyltetrahydro-1,3-oxazin-2-one <-> H+ + NADH + 5-Phenyl-1,3-oxazinane-2,4-dione | cytosol | 1.1.1.1 | NODE_1_1233356_1230774 | -
trans-3-Chloro-2-propene-1-ol:NAD+ oxidoreductase | NAD + trans-3-Chloro-2-propene-1-ol <-> H+ + NADH + 3-Chloroallyl aldehyde | cytosol | 1.1.1.1 | NODE_1_1233356_1230774 | -
cis-3-Chloro-2-propene-1-ol:NAD+ oxidoreductase | NAD + cis-3-Chloro-2-propene-1-ol <-> H+ + NADH + cis-3-Chloroallyl aldehyde | cytosol | 1.1.1.1 | NODE_1_1233356_1230774 | -
3-Butyn-1-al:NAD+ oxidoreductase | H2O + NAD + 3-Butyn-1-al <-> 2 H+ + NADH + 3-Butynoate | cytosol | 1.2.1.3, 1.1.1.70 | NODE_1_1233389_1230780 | -
ALDEHYDE DEHYDROGENASE | H2O + NAD + 2-Oxopropanal -> 2 H+ + Pyruvate + NADH | cytosol | 1.2.1.3, 1.1.1.70 | NODE_1_1233389_1230780 | -

Genes: NODE_1_1233389_1230780, NODE_1_1233356_1230774, NODE_1_853957_853154, NODE_1_83723_84520, NODE_1_1749470_1748298